Exchange and demand reactions in an organism or community that the file does not name
Subsystem of 1496.6002.PATRIC.KEGGprot.bhi (csbl/cdifficile_diet_interactions), a genome-scale metabolic model of an organism or community that the file does not name. It holds 47 reactions.

Boundary reactions, extracellular, both ways: BIOT; L-Valine; Fe2+; Cl-; Trithionate; Co2+; Nitrate; Sucrose; L-Tyrosine; L-Lysine; Phosphate; L-Arginine; Cytosine; L-Histidine; Riboflavin; Nicotinamide; Pyridoxol; Mn2+; L-Tryptophan; Folate; L-Leucine; Ca2+; L-Phenylalanine; Mg; PAN; Nitrite; L-Glutamate; Na+; L-Isoleucine; L-Methionine; L-Proline; HYXN; K+; H+; Menaquinol 8; H2O; D-mannose-6-phosphate; L-Alanine; L-Asparagine; L-Aspartate; L-Cysteine; L-Glutamine; Glycine; L-Serine; L-Threonine; D-Glucose.

Boundary reactions, cytosol, leaves the system: Biomass.